FNED7-bin-6 (celawson87/reverseEcology): Fatty acid biosynthesis
Organism: an organism or community that the file does not name
22 reactions and 4 genes.
The model file names no subsystems; reactions are grouped by the subsystem or pathway that their identifiers have in BiGG, VMH, KEGG or MetaCyc, so a group may be only a fragment of its pathway.

1. Dodecanoyl acyl carrier protein malonyl CoA C acyltransferasedecarboxylating oxoacyl and enoyl reducing, EC 1.3.1.9, 2.3.1.86
   NADH + H+ + (2E)-Dodecenoyl-[acp] => NAD + Dodecanoyl-ACP  (cytosol)
   Genes: FNED7-bin-6_CDS_1657

2. dodecanoyl acyl carrier protein malonyl acyl carrier protein C acyltransferase decarboxylating, EC 2.3.1.179, 2.3.1.180, 2.3.1.41
   H+ + Dodecanoyl-ACP + Malonyl-acyl-carrierprotein- => CO2 + 3-oxotetradecanoyl-acp + ACP  (cytosol)
   Genes: FNED7-bin-6_CDS_1378

3. 3R 3 Hydroxytetradecanoyl acyl carrier protein NADP oxidoreductase, EC 1.1.1.100, 2.3.1.85, 2.3.1.86
   NADP + HMA <=> NADPH + H+ + 3-oxotetradecanoyl-acp  (cytosol)
   Genes: FNED7-bin-6_CDS_308 or FNED7-bin-6_CDS_1658

4. Decanoyl acyl carrier protein malonyl CoA C acyltransferasedecarboxylating oxoacyl and enoyl reducing, EC 1.3.1.9, 2.3.1.86
   NADH + H+ + (2E)-Decenoyl-[acp] => NAD + Decanoyl-ACP  (cytosol)
   Genes: FNED7-bin-6_CDS_1657

5. Decanoyl acyl carrier protein malonyl acyl carrier protein C acyltransferase decarboxylating, EC 2.3.1.179, 2.3.1.180, 2.3.1.41
   H+ + Decanoyl-ACP + Malonyl-acyl-carrierprotein- => CO2 + 3-oxododecanoyl-acp + ACP  (cytosol)
   Genes: FNED7-bin-6_CDS_1378

6. (3R)-3-Hydroxydodecanoyl-[acyl-carrier-protein]:NADP+ oxidoreductase, EC 1.1.1.100, 2.3.1.85, 2.3.1.86
   NADP + D-3-Hydroxydodecanoyl-[acp] <=> NADPH + H+ + 3-oxododecanoyl-acp  (cytosol)
   Genes: FNED7-bin-6_CDS_1658 or FNED7-bin-6_CDS_308

7. (3R)-3-Hydroxypalmitoyl-[acyl-carrier-protein]:NADP+ oxidoreductase, EC 1.1.1.100, 2.3.1.85, 2.3.1.86
   NADP + R-3-hydroxypalmitoyl-acyl-carrierprotein- <=> NADPH + H+ + 3-oxohexadecanoyl-acp  (cytosol)
   Genes: FNED7-bin-6_CDS_308 or FNED7-bin-6_CDS_1658

8. Butyryl acyl carrier protein malonyl CoA C acyltransferasedecarboxylating oxoacyl and enoyl reducing, EC 1.3.1.9, 2.3.1.86
   NADH + H+ + But-2-enoyl-[acyl-carrier protein] => NAD + Butyryl-ACP  (cytosol)
   Genes: FNED7-bin-6_CDS_1657

9. butyryl acyl carrier protein malonyl acyl carrier protein C acyltransferase decarboxylating, EC 2.3.1.179, 2.3.1.180, 2.3.1.41
   H+ + Butyryl-ACP + Malonyl-acyl-carrierprotein- => CO2 + 3-Oxohexanoyl-[acp] + ACP  (cytosol)
   Genes: FNED7-bin-6_CDS_1378

10. (3R)-3-Hydroxyhexanoyl-[acyl-carrier-protein]:NADP+ oxidoreductase, EC 1.1.1.100, 2.3.1.85, 2.3.1.86
   NADP + D-3-Hydroxyhexanoyl-[acp] <=> NADPH + H+ + 3-Oxohexanoyl-[acp]  (cytosol)
   Genes: FNED7-bin-6_CDS_308 or FNED7-bin-6_CDS_1658

11. (3R)-3-Hydroxydecanoyl-[acyl-carrier-protein]:NADP+ oxidoreductase, EC 1.1.1.100, 2.3.1.85, 2.3.1.86
   NADP + (R)-3-Hydroxydecanoyl-[acyl-carrier protein] <=> NADPH + H+ + 3-oxodecanoyl-acp  (cytosol)
   Genes: FNED7-bin-6_CDS_308 or FNED7-bin-6_CDS_1658

12. Acyl acyl carrier protein malonyl acyl carrier protein C acyltransferase decarboxylating, EC 2.3.1.179, 2.3.1.180, 2.3.1.41
   H+ + Malonyl-acyl-carrierprotein- + Acetyl-ACP => CO2 + Acetoacetyl-ACP + ACP  (cytosol)
   Genes: FNED7-bin-6_CDS_1378

13. (3R)-3-Hydroxybutanoyl-[acyl-carrier protein]:NADP+ oxidoreductase, EC 1.1.1.100, 2.3.1.85, 2.3.1.86
   NADP + (R)-3-Hydroxybutanoyl-[acyl-carrier protein] <=> NADPH + H+ + Acetoacetyl-ACP  (cytosol)
   Genes: FNED7-bin-6_CDS_308 or FNED7-bin-6_CDS_1658

14. rxn07579, EC 1.3.1.-, 1.3.1.9
   NADH + H+ + (2E)-Octadecenoyl-[acp] <=> NAD + Stearoyl-[acyl-carrier protein]  (cytosol)
   Genes: FNED7-bin-6_CDS_1657

15. Octanoyl acyl carrier protein malonyl CoA C acyltransferasedecarboxylating oxoacyl and enoyl reducing, EC 1.3.1.9, 2.3.1.86
   NADH + H+ + (2E)-Octenoyl-[acp] => NAD + Octanoyl-ACP  (cytosol)
   Genes: FNED7-bin-6_CDS_1657

16. Octanoyl acyl carrier protein malonyl acyl carrier protein C acyltransferase decarboxylating, EC 2.3.1.179, 2.3.1.180, 2.3.1.41
   H+ + Octanoyl-ACP + Malonyl-acyl-carrierprotein- => CO2 + 3-oxodecanoyl-acp + ACP  (cytosol)
   Genes: FNED7-bin-6_CDS_1378

17. (3R)-3-Hydroxyoctanoyl-[acyl-carrier-protein]:NADP+ oxidoreductase, EC 1.1.1.100, 2.3.1.85, 2.3.1.86
   NADP + (R)-3-Hydroxyoctanoyl-[acyl-carrier protein] <=> NADPH + H+ + 3-oxooctanoyl-acp  (cytosol)
   Genes: FNED7-bin-6_CDS_308 or FNED7-bin-6_CDS_1658

18. Hexadecanoyl acyl carrier protein malonyl CoA C acyltransferasedecarboxylating oxoacyl and enoyl reducing, EC 1.3.1.9, 2.3.1.86
   NADH + H+ + (2E)-Hexadecenoyl-[acp] => NAD + hexadecanoyl-acp  (cytosol)
   Genes: FNED7-bin-6_CDS_1657

19. Tetradecanoyl acyl carrier protein malonyl CoA C acyltransferasedecarboxylating oxoacyl and enoyl reducing, EC 1.3.1.9, 2.3.1.86
   NADH + H+ + (2E)-Tetradecenoyl-[acp] => NAD + Myristoyl-ACP  (cytosol)
   Genes: FNED7-bin-6_CDS_1657

20. Tetradecanoyl acyl carrier protein malonyl acyl carrier protein C acyltransferase decarboxylating, EC 2.3.1.179, 2.3.1.180, 2.3.1.41
   H+ + Myristoyl-ACP + Malonyl-acyl-carrierprotein- => CO2 + 3-oxohexadecanoyl-acp + ACP  (cytosol)
   Genes: FNED7-bin-6_CDS_1378

21. Hexanoyl acyl carrier protein malonyl CoA C acyltransferasedecarboxylating oxoacyl and enoyl reducing, EC 1.3.1.9, 2.3.1.86
   NADH + H+ + (2E)-Hexenoyl-[acp] => NAD + Hexanoyl-ACP  (cytosol)
   Genes: FNED7-bin-6_CDS_1657

22. hexanoyl acyl carrier protein malonyl acyl carrier protein C acyltransferase decarboxylating, EC 2.3.1.179, 2.3.1.180, 2.3.1.41
   H+ + Hexanoyl-ACP + Malonyl-acyl-carrierprotein- => CO2 + 3-oxooctanoyl-acp + ACP  (cytosol)
   Genes: FNED7-bin-6_CDS_1378